Citric Acid Cycle in an organism or community that the file does not name
Subsystem of Model Exported from COBRA Toolbox (LucaKristinas/msc-thesis-metabolism-to-ecology), a genome-scale metabolic model of an organism or community that the file does not name. It holds 9 reactions and 7 genes.

- Fumarate + Menaquinol 8 → Succinate + Menaquinone 8 in the cytosol. fumarate reductase (EC 1.3.5.4), encoded by G_I3242_03540 and G_I3242_03545. PMID 22940212, 6470528. Probably not capable to produce mqn8: 298580; 22940212; 6470528
- ATP + CoA + Succinate ⇌ ADP + Phosphate + Succinyl-CoA in the cytosol. succinyl-CoA synthetase (ADP-forming) (EC 6.2.1.5), encoded by G_I3242_05645 and G_I3242_05640.
- Fumarate + FADH2 → Succinate + FAD in the cytosol. fumarate reductase (EC 1.3.5.4), encoded by G_I3242_03540 and G_I3242_03545.
- Fumarate + 2-Demethylmenaquinol 8 → Succinate + 2-Demethylmenaquinone 8 in the cytosol. fumarate reductase (EC 1.3.5.5), encoded by G_I3242_03540 and G_I3242_03545.
- Fumarate + Ubiquinol-8 → Succinate + Ubiquinone-8 in the cytosol. fumarate reductase (EC 1.3.5.6), encoded by G_I3242_03540 and G_I3242_03545.
- H2O + Oxaloacetate + Acetyl-CoA → H+ + CoA + Citrate in the cytosol. citrate synthase (EC 2.3.3.1), encoded by G_I3242_07960.
- Citrate ⇌ H2O + cis-Aconitate in the cytosol. aconitase (half-reaction A, Citrate hydro-lyase) (EC 4.2.1.3), encoded by G_I3242_06315.
- H2O + cis-Aconitate ⇌ Isocitrate in the cytosol. aconitase (half-reaction B, Isocitrate hydro-lyase) (EC 4.2.1.3), encoded by G_I3242_06315.
- 2-Oxoglutarate + NAD+ + CoA → NADH + Succinyl-CoA + CO2 in the cytosol. 2-Oxoglutarate dehydrogenase (EC 1.2.1.52, 1.2.4.2, 1.8.1.4), encoded by G_I3242_02820. Closed in the default model.

Genes: G_I3242_03540, G_I3242_03545, G_I3242_05645, G_I3242_05640, G_I3242_06315, G_I3242_07960, G_I3242_02820